One subsystem of Helicobacter_pylori_26695_GCF_000307795.1 (wupeng1998/PEAR), a genome-scale metabolic model of Helicobacter pylori 26695: 17 reactions and 3 genes.
The model file names no subsystems; reactions are grouped by the subsystem or pathway that their identifiers have in BiGG, VMH, KEGG or MetaCyc, so a group may be only a fragment of its pathway.

reaction | equation | compartment | EC | gene rule | PMID
Adenosylcobalimin transport via ton system (extermal) | Adenosylcobalamin [extracellular space] + H+ [periplasm] -> Adenosylcobalamin [periplasm] + H+ [cytosol] | several | - | WP_001862479.1 or WP_000887310.1 | -
Cobinamide transport via ton system (extermal) | Cobinamide [extracellular space] + H+ [periplasm] -> Cobinamide [periplasm] + H+ [cytosol] | several | - | WP_001862479.1 | -
Salmochelin S4 Fe III transport via ton system extracellular | H+ [periplasm] + Salmochelin-S4-Fe-III [extracellular space] -> H+ [cytosol] + Salmochelin-S4-Fe-III [periplasm] | several | - | WP_001862479.1 | -
Ferrioxamine G fe transport via ton system extermal | Ferrioxamine-G-fe [extracellular space] + H+ [periplasm] -> Ferrioxamine-G-fe [periplasm] + H+ [cytosol] | several | - | WP_001862479.1 | -
Aerobactin transport via ton system (extracellular) | Aerobactin [extracellular space] + H+ [periplasm] -> Aerobactin [periplasm] + H+ [cytosol] | several | - | WP_001862479.1 | -
Cob(1)alamin transport via ton system (extermal) | Cob(I)alamin [extracellular space] + H+ [periplasm] -> Cob(I)alamin [periplasm] + H+ [cytosol] | several | - | WP_001862479.1 | -
Coprogen transport via ton system (extracellular) | Coprogen [extracellular space] + H+ [periplasm] -> Coprogen [periplasm] + H+ [cytosol] | several | - | WP_001862479.1 or WP_000887310.1 | -
Copper transport out via proton antiport | Cu+ [cytosol] + H+ [extracellular space] -> Cu+ [extracellular space] + H+ [cytosol] | several | - | WP_000570459.1 | -
Ferric-dicitrate transport via ton system (extracellular) | Fe(III)dicitrate [extracellular space] + H+ [periplasm] -> Fe(III)dicitrate [periplasm] + H+ [cytosol] | several | - | WP_001862479.1 or WP_000887310.1 | -
Fe(III)hydroxamine transport via ton system (extracellular) | Fe(III)hydroxamate [extracellular space] + H+ [periplasm] -> Fe(III)hydroxamate [periplasm] + H+ [cytosol] | several | - | WP_001862479.1 or WP_000887310.1 | -
Ferrichrome transport via ton system (extracellular) | Ferrichrome [extracellular space] + H+ [periplasm] -> Ferrichrome [periplasm] + H+ [cytosol] | several | - | WP_001862479.1 or WP_000887310.1 | -
Ferroxamine transport via ton system (extracellular) | Generic ferrioxamine-Fe-III [extracellular space] + H+ [periplasm] -> Generic ferrioxamine-Fe-III [periplasm] + H+ [cytosol] | several | - | WP_001862479.1 or WP_000887310.1 | -
Siroheme ton dependend transport system  extracellular to periplasm | H+ [periplasm] + Siroheme [extracellular space] -> H+ [cytosol] + Siroheme [periplasm] | several | - | WP_001862479.1 | -
Rifampin transport via diffusion (extracellular to periplasm) | Rifampin [extracellular space] <-> Rifampin [periplasm] | several | - | none (spontaneous) | -
Novobiocin transport via diffusion (extracellular to periplasm) | Novobiocin [extracellular space] <-> Novobiocin [periplasm] | several | - | none (spontaneous) | -
Heme ton dependend transport system  extracellular to periplasm | H+ [periplasm] + Protoheme [extracellular space] -> H+ [cytosol] + Protoheme [periplasm] | several | - | WP_001862479.1 | -
Protoheme transport irreversible out via diffusion (periplasm to extracellular) | Protoheme [periplasm] -> Protoheme [extracellular space] | several | - | none (spontaneous) | -

Subsystem: Transport, Outer Membrane